One subsystem of Lactobacillus iners LactinV 09V1-c (Tjmoutinho/Lactobacillus), a genome-scale metabolic model of Lactobacillus iners: 6 reactions and 1 gene.
The model file names no subsystems; reactions are grouped by the subsystem or pathway that their identifiers have in BiGG, VMH, KEGG or MetaCyc, so a group may be only a fragment of its pathway.

reaction | equation | compartment | EC | gene rule | PMID
hydroxycinnamoyl-CoA:anthocyanidin 3,5-diglucoside 5-O-glucoside-6'''-O-hydroxycinnamoyltransferase | 4-Coumaroyl-CoA + Pelargonin <=> CoA + Pelargonidin 3-O-beta-D-glucoside 5-O-(6-coumaroyl-beta-D-glucoside) | cytosol | 2.3.1.153 | 879299_._3_._peg_._551 | -
hydroxycinnamoyl-CoA:anthocyanidin 3,5-diglucoside 5-O-glucoside-6'''-O-hydroxycinnamoyltransferase | Caffeoyl-CoA + Cyanin <=> CoA + Cyanidin 3-glucoside 5-caffeoylglucoside | cytosol | 2.3.1.153 | 879299_._3_._peg_._551 | -
hydroxycinnamoyl-CoA:anthocyanidin 3,5-diglucoside 5-O-glucoside-6'''-O-hydroxycinnamoyltransferase | Caffeoyl-CoA + Delphin <=> CoA + Delphinidin 3-glucoside 5-caffoyl-glucoside | cytosol | 2.3.1.153 | 879299_._3_._peg_._551 | -
hydroxycinnamoyl-CoA:anthocyanidin 3,5-diglucoside 5-O-glucoside-6'''-O-hydroxycinnamoyltransferase | 4-Coumaroyl-CoA + Delphin <=> CoA + Delphinidin 3-O-beta-D-glucoside 5-O-(6-coumaroyl-beta-D-glucoside) | cytosol | 2.3.1.153 | 879299_._3_._peg_._551 | -
hydroxycinnamoyl-CoA:anthocyanidin 3,5-diglucoside 5-O-glucoside-6'''-O-hydroxycinnamoyltransferase | Caffeoyl-CoA + Pelargonin <=> CoA + Pelargonidin 3-glucoside 5-caffeoylglucoside | cytosol | 2.3.1.153 | 879299_._3_._peg_._551 | -
hydroxycinnamoyl-CoA:anthocyanidin 3,5-diglucoside 5-O-glucoside-6'''-O-hydroxycinnamoyltransferase | 4-Coumaroyl-CoA + Cyanin <=> CoA + Cyanidin 3-O-beta-D-glucoside 5-O-(6-coumaroyl-beta-D-glucoside) | cytosol | 2.3.1.153 | 879299_._3_._peg_._551 | -

Subsystem: Anthocyanin biosynthesis